A KEGG organism pathway
Organism: Geitlerinema sp. PCC 7407 (Prokaryotes > Bacteria > Cyanobacteriota > Geitlerinema)
The steps and any description are KEGG's general ones. This genome's genes are matched to them by orthology.
Only part of this genome's gene assignments is listed here.

## Reaction sequence 1
(1) UMP <=> UDP. ATP + UMP <=> ADP + UDP (R00158, EC 2.7.4.22). Catalysed by uridylate kinase: GEI7407_3440.
(2) UDP <=> UTP. ATP + UDP <=> ADP + UTP (R00156, EC 2.7.4.6). Catalysed by nucleoside-diphosphate kinase: GEI7407_3012.
(3) UTP => CTP. ATP + UTP + Ammonia <=> ADP + Orthophosphate + CTP (R00571, EC 6.3.4.2). Catalysed by CTP synthase: GEI7407_2730. Alternatively: ATP + UTP + L-Glutamine + H2O <=> ADP + Orthophosphate + CTP + L-Glutamate (R00573, EC 6.3.4.2). Catalysed by CTP synthase: GEI7407_2730.
(4) CTP <=> CDP. ATP + CDP <=> ADP + CTP (R00570, EC 2.7.4.6). Catalysed by nucleoside-diphosphate kinase: GEI7407_3012.

## Reaction sequence 2
(1) Octanoyl-[acp] => [Lipoyl-carrier protein E2]-N6-octanoyl-L-lysine. Octanoyl-[acp] + Lipoyl-carrier protein E2 <=> [Lipoyl-carrier protein E2]-N6-octanoyl-L-lysine + Acyl-carrier protein (R12427, EC 2.3.1.181). Catalysed by lipoyl(octanoyl) transferase: GEI7407_0583.
(2) [Lipoyl-carrier protein E2]-N6-octanoyl-L-lysine => Enzyme N6-(dihydrolipoyl)lysine. [Lipoyl-carrier protein E2]-N6-octanoyl-L-lysine + [Fe-S] cluster scaffold protein carrying a [4Fe-4S]2+ cluster + 2 S-Adenosyl-L-methionine + 2 Reduced [2Fe-2S] ferredoxin + 8 H+ <=> Enzyme N6-(dihydrolipoyl)lysine + [Fe-S] cluster scaffold protein + 2 Hydrogen sulfide + 4 Fe2+ + 2 L-Methionine + 2 5'-Deoxyadenosine + 2 Oxidized [2Fe-2S] ferredoxin (R12423, EC 2.8.1.8). Catalysed by lipoyl synthase: GEI7407_1332.
(3) From the substrate of step 1: Octanoyl-[acp] => [Glycine cleavage system H]-N6-octanoyl-L-lysine. Octanoyl-[acp] + Glycine cleavage system H <=> [Glycine cleavage system H]-N6-octanoyl-L-lysine + Acyl-carrier protein (R12428, EC 2.3.1.181). Catalysed by lipoyl(octanoyl) transferase: GEI7407_0583.
(4) [Glycine cleavage system H]-N6-octanoyl-L-lysine => Dihydrolipoylprotein. [Glycine cleavage system H]-N6-octanoyl-L-lysine + [Fe-S] cluster scaffold protein carrying a [4Fe-4S]2+ cluster + 2 S-Adenosyl-L-methionine + 2 Reduced [2Fe-2S] ferredoxin + 8 H+ <=> Dihydrolipoylprotein + [Fe-S] cluster scaffold protein + 2 Hydrogen sulfide + 4 Fe2+ + 2 L-Methionine + 2 5'-Deoxyadenosine + 2 Oxidized [2Fe-2S] ferredoxin (R12424, EC 2.8.1.8). Catalysed by lipoyl synthase: GEI7407_1332.

## Reaction sequence 3 (genes listed for only part of it)
(1) IMP => N6-(1,2-Dicarboxyethyl)-AMP. Reaction R01135.
(2) N6-(1,2-Dicarboxyethyl)-AMP => AMP. N6-(1,2-Dicarboxyethyl)-AMP <=> Fumarate + AMP (R01083, EC 4.3.2.2). Catalysed by adenylosuccinate lyase: GEI7407_0215.
(3) AMP => ADP. Reaction R00127 or R00333.
(4) ADP => ATP. ATP + NDP <=> ADP + Nucleoside triphosphate (R00331, EC 2.7.4.6). Catalysed by nucleoside-diphosphate kinase: GEI7407_3012.

## Reaction sequence 4 (genes listed for only part of it)
(1) Chorismate <=> Isochorismate (R01717, EC 5.4.4.2). Catalysed by menaquinone-specific isochorismate synthase: GEI7407_0556.
(2) Isochorismate => 2-Succinyl-5-enolpyruvyl-6-hydroxy-3-cyclohexene-1-carboxylate. Isochorismate + 2-Oxoglutarate <=> 2-Succinyl-5-enolpyruvyl-6-hydroxy-3-cyclohexene-1-carboxylate + CO2 (R08165, EC 2.2.1.9). Catalysed by 2-succinyl-5-enolpyruvyl-6-hydroxy-3-cyclohexene-1-carboxylate synthase: GEI7407_0555.
(3) 2-Succinyl-5-enolpyruvyl-6-hydroxy-3-cyclohexene-1-carboxylate => (1R,6R)-6-Hydroxy-2-succinylcyclohexa-2,4-diene-1-carboxylate. Reaction R08166.
(4) (1R,6R)-6-Hydroxy-2-succinylcyclohexa-2,4-diene-1-carboxylate => 2-Succinylbenzoate. 2-Succinylbenzoate + H2O <=> (1R,6R)-6-Hydroxy-2-succinylcyclohexa-2,4-diene-1-carboxylate (R04031, EC 4.2.1.113). Catalysed by o-succinylbenzoate synthase: GEI7407_0558.
(5) 2-Succinylbenzoate => 2-Succinylbenzoyl-CoA. ATP + 2-Succinylbenzoate + CoA <=> AMP + Diphosphate + 2-Succinylbenzoyl-CoA (R04030, EC 6.2.1.26). Catalysed by o-succinylbenzoate---CoA ligase: GEI7407_0559.
(6) 2-Succinylbenzoyl-CoA => 1,4-Dihydroxy-2-naphthoyl-CoA. 2-Succinylbenzoyl-CoA <=> 1,4-Dihydroxy-2-naphthoyl-CoA + H2O (R07263, EC 4.1.3.36). Catalysed by naphthoate synthase: GEI7407_0553.
(7) 1,4-Dihydroxy-2-naphthoyl-CoA => 1,4-Dihydroxy-2-naphthoate. 1,4-Dihydroxy-2-naphthoyl-CoA + H2O <=> 1,4-Dihydroxy-2-naphthoate + CoA (R07262, EC 3.1.2.28). Catalysed by 1,4-dihydroxy-2-naphthoyl-CoA hydrolase: GEI7407_0560.
(8) 1,4-Dihydroxy-2-naphthoate => 2-Carboxy-1,4-naphthoquinone. Reaction R12254.
(9) 2-Carboxy-1,4-naphthoquinone + Phytyl diphosphate => 2-Phytyl-1,4-naphthoquinone. Phytyl diphosphate + 2-Carboxy-1,4-naphthoquinone <=> 2-Phytyl-1,4-naphthoquinone + Diphosphate + CO2 (R12255, EC 2.5.1.130). Catalysed by 2-carboxy-1,4-naphthoquinone phytyltransferase: GEI7407_0557.
(10) 2-Phytyl-1,4-naphthoquinone => Demethylphylloquinol. 2-Phytyl-1,4-naphthoquinone + NADPH + H+ <=> Demethylphylloquinol + NADP+ (R11061, EC 1.6.5.12). Catalysed by demethylphylloquinone reductase: GEI7407_1584, GEI7407_3314.
(11) Demethylphylloquinol => Phylloquinol. Demethylphylloquinol + S-Adenosyl-L-methionine <=> Phylloquinol + S-Adenosyl-L-homocysteine (R04994, EC 2.1.1.329). Catalysed by demethylphylloquinol methyltransferase: GEI7407_0380.

## Reaction sequence 5 (genes listed for only part of it)
(1) GTP => 2,5-Diamino-6-(5-phospho-D-ribosylamino)pyrimidin-4(3H)-one. GTP + 4 H2O <=> Formate + 2,5-Diamino-6-(5-phospho-D-ribosylamino)pyrimidin-4(3H)-one + 2 Orthophosphate (R00425, EC 3.5.4.25). Catalysed by 3,4-dihydroxy 2-butanone 4-phosphate synthase / GTP cyclohydrolase II: GEI7407_0877.
(2) 2,5-Diamino-6-(5-phospho-D-ribosylamino)pyrimidin-4(3H)-one => 5-Amino-6-(5'-phosphoribosylamino)uracil. 2,5-Diamino-6-(5-phospho-D-ribosylamino)pyrimidin-4(3H)-one + H2O <=> 5-Amino-6-(5'-phosphoribosylamino)uracil + Ammonia (R03459, EC 3.5.4.26). Catalysed by diaminohydroxyphosphoribosylaminopyrimidine deaminase / 5-amino-6-(5-phosphoribosylamino)uracil reductase: GEI7407_3392.
(3) 5-Amino-6-(5'-phosphoribosylamino)uracil => 5-Amino-6-(5'-phospho-D-ribitylamino)uracil. 5-Amino-6-(5'-phospho-D-ribitylamino)uracil + NADP+ <=> 5-Amino-6-(5'-phosphoribosylamino)uracil + NADPH + H+ (R03458, EC 1.1.1.193). Catalysed by diaminohydroxyphosphoribosylaminopyrimidine deaminase / 5-amino-6-(5-phosphoribosylamino)uracil reductase: GEI7407_3392.
(4) 5-Amino-6-(5'-phospho-D-ribitylamino)uracil => 5-Amino-6-(1-D-ribitylamino)uracil. Reaction R07280.
(5) New starting compound: D-Ribulose 5-phosphate => L-3,4-Dihydroxybutan-2-one 4-phosphate. D-Ribulose 5-phosphate <=> L-3,4-Dihydroxybutan-2-one 4-phosphate + Formate (R07281, EC 4.1.99.12). Catalysed by 3,4-dihydroxy 2-butanone 4-phosphate synthase / GTP cyclohydrolase II: GEI7407_0877.
(6) 5-Amino-6-(1-D-ribitylamino)uracil + L-3,4-Dihydroxybutan-2-one 4-phosphate => 6,7-Dimethyl-8-(D-ribityl)lumazine. 5-Amino-6-(1-D-ribitylamino)uracil + L-3,4-Dihydroxybutan-2-one 4-phosphate <=> 6,7-Dimethyl-8-(D-ribityl)lumazine + 2 H2O + Orthophosphate (R04457, EC 2.5.1.78). Catalysed by 6,7-dimethyl-8-ribityllumazine synthase: GEI7407_0449.
(7) 6,7-Dimethyl-8-(D-ribityl)lumazine => Riboflavin. 2 6,7-Dimethyl-8-(D-ribityl)lumazine <=> Riboflavin + 5-Amino-6-(1-D-ribitylamino)uracil (R00066, EC 2.5.1.9). Catalysed by riboflavin synthase: GEI7407_0546.
(8) Riboflavin => FMN. ATP + Riboflavin <=> ADP + FMN (R00549, EC 2.7.1.26). Catalysed by riboflavin kinase / FMN adenylyltransferase: GEI7407_3610.
(9) FMN => FAD. ATP + FMN <=> Diphosphate + FAD (R00161, EC 2.7.7.2). Catalysed by riboflavin kinase / FMN adenylyltransferase: GEI7407_3610.

## Reaction sequence 6
(1) L-Glutamine => Carbamoyl phosphate. 2 ATP + L-Glutamine + HCO3- + H2O <=> 2 ADP + Orthophosphate + L-Glutamate + Carbamoyl phosphate (R00575, EC 6.3.5.5). Catalysed by carbamoyl-phosphate synthase large subunit: GEI7407_2763; carbamoyl-phosphate synthase small subunit: GEI7407_3790.
(2) Carbamoyl phosphate => N-Carbamoyl-L-aspartate. Carbamoyl phosphate + L-Aspartate <=> Orthophosphate + N-Carbamoyl-L-aspartate (R01397, EC 2.1.3.2). Catalysed by aspartate carbamoyltransferase catalytic subunit: GEI7407_1523.
(3) N-Carbamoyl-L-aspartate => (S)-Dihydroorotate. (S)-Dihydroorotate + H2O <=> N-Carbamoyl-L-aspartate (R01993, EC 3.5.2.3). Catalysed by dihydroorotase: GEI7407_1415, GEI7407_2749.
(4) (S)-Dihydroorotate => Orotate. (S)-Dihydroorotate + Fumarate <=> Orotate + Succinate (R01867, EC 1.3.98.1). Catalysed by dihydroorotate dehydrogenase (fumarate): GEI7407_1922. Alternatively: (S)-Dihydroorotate + Quinone <=> Orotate + Hydroquinone (R01868, EC 1.3.5.2). Catalysed by dihydroorotate dehydrogenase: GEI7407_2543.
(5) Orotate + 5-Phospho-alpha-D-ribose 1-diphosphate => Orotidine 5'-phosphate. Orotidine 5'-phosphate + Diphosphate <=> Orotate + 5-Phospho-alpha-D-ribose 1-diphosphate (R01870, EC 2.4.2.10). Catalysed by orotate phosphoribosyltransferase: GEI7407_3123.
(6) Orotidine 5'-phosphate => UMP. Orotidine 5'-phosphate <=> UMP + CO2 (R00965, EC 4.1.1.23). Catalysed by orotidine-5'-phosphate decarboxylase: GEI7407_3717.

## Reaction sequence 7 (genes listed for only part of it)
(1) L-Valine <=> 3-Methyl-2-oxobutanoic acid. L-Valine + 2-Oxoglutarate <=> 3-Methyl-2-oxobutanoic acid + L-Glutamate (R01214, EC 2.6.1.42). Catalysed by branched-chain amino acid aminotransferase: GEI7407_2675, GEI7407_3019.
(2) 3-Methyl-2-oxobutanoic acid => 2-Dehydropantoate. Reaction R01226.
(3) 2-Dehydropantoate => (R)-Pantoate. Reaction R02472.
(4) New starting compound: L-Aspartate => beta-Alanine. L-Aspartate <=> beta-Alanine + CO2 (R00489, EC 4.1.1.11). Catalysed by aspartate 1-decarboxylase: GEI7407_1372.
(5) (R)-Pantoate + beta-Alanine => Pantothenate. ATP + (R)-Pantoate + beta-Alanine <=> AMP + Diphosphate + Pantothenate (R02473, EC 6.3.2.1). Catalysed by pantoate ligase / CMP/dCMP kinase: GEI7407_2826.

## Reaction sequence 8 (genes listed for only part of it)
(1) Pimeloyl-[acyl-carrier protein] => 8-Amino-7-oxononanoate. Pimeloyl-[acyl-carrier protein] + L-Alanine <=> 8-Amino-7-oxononanoate + Acyl-carrier protein + CO2 (R10124, EC 2.3.1.47). Catalysed by 8-amino-7-oxononanoate synthase: GEI7407_0152.
(2) New starting compound: Pimeloyl-CoA => 8-Amino-7-oxononanoate. Pimeloyl-CoA + L-Alanine <=> 8-Amino-7-oxononanoate + CoA + CO2 (R03210, EC 2.3.1.47). Catalysed by 8-amino-7-oxononanoate synthase: GEI7407_0152.
(3) 8-Amino-7-oxononanoate => 7,8-Diaminononanoate. Reaction R03231.
(4) 7,8-Diaminononanoate => Dethiobiotin. Reaction R03182.
(5) Dethiobiotin => Biotin. Dethiobiotin + Sulfur donor + 2 S-Adenosyl-L-methionine + 2 e- + 2 H+ <=> Biotin + 2 L-Methionine + 2 5'-Deoxyadenosine (R01078, EC 2.8.1.6). Catalysed by biotin synthase: GEI7407_3670.

## Further reactions
* Uroporphyrinogen III => Precorrin 2. 2 S-Adenosyl-L-methionine + Uroporphyrinogen III <=> 2 S-Adenosyl-L-homocysteine + Precorrin 2 (R03194, EC 2.1.1.107). Catalysed by uroporphyrinogen III methyltransferase / synthase: GEI7407_0064.
* Cobalt-dihydro-precorrin 6 => Cobalt-precorrin 7. Cobalt-dihydro-precorrin 6 + S-Adenosyl-L-methionine <=> Cobalt-precorrin 7 + S-Adenosyl-L-homocysteine + CO2 (R07774, EC 2.1.1.196). Catalysed by cobalt-precorrin-6B (C15)-methyltransferase: GEI7407_2462.
* Hydrogenobyrinate a,c diamide => Cob(II)yrinate a,c diamide. Hydrogenobyrinate a,c diamide + Cobalt ion + ATP + H2O <=> Cob(II)yrinate a,c diamide + Orthophosphate + ADP + H+ (R05227, EC 6.6.1.2). Catalysed by cobaltochelatase CobN: GEI7407_2394.
* L-Glutamate => L-Glutamyl-tRNA(Glu). tRNA(Glu) + L-Glutamate + ATP <=> L-Glutamyl-tRNA(Glu) + Diphosphate + AMP (R05578, EC 6.1.1.17). Catalysed by glutamyl-tRNA synthetase: GEI7407_0842.
* (S)-4-Amino-5-oxopentanoate => 5-Aminolevulinate. 5-Aminolevulinate <=> (S)-4-Amino-5-oxopentanoate (R02272, EC 5.4.3.8). Catalysed by glutamate-1-semialdehyde 2,1-aminomutase: GEI7407_1626.
* Hydroxymethylbilane => Uroporphyrinogen III. Hydroxymethylbilane <=> Uroporphyrinogen III + H2O (R03165, EC 4.2.1.75). Catalysed by uroporphyrinogen III methyltransferase / synthase: GEI7407_0064.
* Coproporphyrinogen III => Protoporphyrinogen IX. Coproporphyrinogen III + 2 S-Adenosyl-L-methionine <=> Protoporphyrinogen IX + 2 CO2 + 2 L-Methionine + 2 5'-Deoxyadenosine (R06895, EC 1.3.98.3). Catalysed by oxygen-independent coproporphyrinogen III oxidase: GEI7407_1974.
* Malonyl-[acp] methyl ester => 3-Ketoglutaryl-[acp] methyl ester. Malonyl-[acp] methyl ester + Malonyl-[acyl-carrier protein] <=> 3-Ketoglutaryl-[acp] methyl ester + CO2 + Acyl-carrier protein (R10115, EC 2.3.1.179). Catalysed by 3-oxoacyl-[acyl-carrier-protein] synthase II: GEI7407_2975.
* 3-Ketoglutaryl-[acp] methyl ester => 3-Hydroxyglutaryl-[acp] methyl ester. 3-Ketoglutaryl-[acp] methyl ester + NADPH + H+ <=> 3-Hydroxyglutaryl-[acp] methyl ester + NADP+ (R10116, EC 1.1.1.100). Catalysed by 3-oxoacyl-[acyl-carrier protein] reductase: GEI7407_2548.
* Glutaryl-[acp] methyl ester => 3-Ketopimeloyl-[acp] methyl ester. Glutaryl-[acp] methyl ester + Malonyl-[acyl-carrier protein] <=> 3-Ketopimeloyl-[acp] methyl ester + CO2 + Acyl-carrier protein (R10119, EC 2.3.1.179). Catalysed by 3-oxoacyl-[acyl-carrier-protein] synthase II: GEI7407_2975.
* 3-Ketopimeloyl-[acp] methyl ester => 3-Hydroxypimeloyl-[acp] methyl ester. 3-Ketopimeloyl-[acp] methyl ester + NADPH + H+ <=> 3-Hydroxypimeloyl-[acp] methyl ester + NADP+ (R10120, EC 1.1.1.100). Catalysed by 3-oxoacyl-[acyl-carrier protein] reductase: GEI7407_2548.
* Aminoimidazole ribotide => 4-Amino-2-methyl-5-(phosphooxymethyl)pyrimidine. Aminoimidazole ribotide + S-Adenosyl-L-methionine <=> 4-Amino-2-methyl-5-(phosphooxymethyl)pyrimidine + 5'-Deoxyadenosine + L-Methionine + Formate + CO (R03472, EC 4.1.99.17). Catalysed by phosphomethylpyrimidine synthase: GEI7407_3125.
* Thiamin monophosphate => Thiamin diphosphate. ATP + Thiamin monophosphate <=> ADP + Thiamin diphosphate (R00617, EC 2.7.4.16). Catalysed by thiamine-monophosphate kinase: GEI7407_2651.
* Chorismate <=> 4-Hydroxybenzoate. 4-Hydroxybenzoate + Pyruvate <=> Chorismate (R01302, EC 4.1.3.40). Catalysed by chorismate lyase: GEI7407_2333.
* 4-Hydroxybenzoate + all-trans-Polyprenyl diphosphate => 4-Hydroxy-3-polyprenylbenzoate. all-trans-Polyprenyl diphosphate + 4-Hydroxybenzoate <=> 4-Hydroxy-3-polyprenylbenzoate + Diphosphate (R05000, EC 2.5.1.39). Catalysed by 4-hydroxybenzoate polyprenyltransferase: GEI7407_3334.
* 4-Hydroxy-3-polyprenylbenzoate => 2-Polyprenylphenol. 2-Polyprenylphenol + CO2 <=> 4-Hydroxy-3-polyprenylbenzoate (R04985, EC 4.1.1.98). Catalysed by 4-hydroxy-3-polyprenylbenzoate decarboxylase: GEI7407_0197; flavin prenyltransferase: GEI7407_0669.
* 2-Polyprenyl-6-methoxyphenol => 2-Methoxy-6-all-trans-polyprenyl-1,4-benzoquinol. 2-Polyprenyl-6-methoxyphenol + Oxygen <=> 2-Methoxy-6-all-trans-polyprenyl-1,4-benzoquinol + H2O (R12658, EC 1.14.13.-). Catalysed by 2-octaprenyl-6-methoxyphenol hydroxylase: GEI7407_0903.
* L-Formylkynurenine => L-Kynurenine. L-Formylkynurenine + H2O <=> Formate + L-Kynurenine (R01959, EC 3.5.1.9). Catalysed by arylformamidase: GEI7407_2144.
* D-Fructose 6-phosphate => D-Mannose 6-phosphate. D-Mannose 6-phosphate <=> D-Fructose 6-phosphate (R00772, EC 5.3.1.8). Catalysed by mannose-6-phosphate isomerase: GEI7407_2181, GEI7407_2829.
* 7,8-Dihydroneopterin => 6-(Hydroxymethyl)-7,8-dihydropterin. 7,8-Dihydroneopterin <=> Glycolaldehyde + 6-(Hydroxymethyl)-7,8-dihydropterin (R03504, EC 4.1.2.25). Catalysed by 7,8-dihydroneopterin aldolase/epimerase/oxygenase: GEI7407_1648.
* UDP-glucose => UDP-glucuronate. UDP-glucose + H2O + 2 NAD+ <=> UDP-glucuronate + 2 NADH + 2 H+ (R00286, EC 1.1.1.22). Catalysed by UDPglucose 6-dehydrogenase: GEI7407_0873.
* D-4'-Phosphopantothenate => (R)-4'-Phosphopantothenoyl-L-cysteine. CTP + D-4'-Phosphopantothenate + L-Cysteine <=> CMP + Diphosphate + (R)-4'-Phosphopantothenoyl-L-cysteine (R04231, EC 6.3.2.5). Catalysed by phosphopantothenoylcysteine decarboxylase / phosphopantothenate---cysteine ligase: GEI7407_2379.
* (R)-4'-Phosphopantothenoyl-L-cysteine => Pantetheine 4'-phosphate. (R)-4'-Phosphopantothenoyl-L-cysteine <=> Pantetheine 4'-phosphate + CO2 (R03269, EC 4.1.1.36). Catalysed by phosphopantothenoylcysteine decarboxylase / phosphopantothenate---cysteine ligase: GEI7407_2379.
* 5-Amino-6-(1-D-ribitylamino)uracil => 5-Amino-5-(4-hydroxybenzyl)-6-(D-ribitylimino)-5,6-dihydrouracil. 5-Amino-6-(1-D-ribitylamino)uracil + L-Tyrosine + S-Adenosyl-L-methionine <=> 5-Amino-5-(4-hydroxybenzyl)-6-(D-ribitylimino)-5,6-dihydrouracil + Iminoglycine + L-Methionine + 5'-Deoxyadenosine (R12161, EC 2.5.1.147). Catalysed by 5-amino-6-(D-ribitylamino)uracil---L-tyrosine 4-hydroxyphenyl transferase: GEI7407_2659.
* 5-Amino-5-(4-hydroxybenzyl)-6-(D-ribitylimino)-5,6-dihydrouracil => 7,8-Didemethyl-8-hydroxy-5-deazariboflavin. 5-Amino-5-(4-hydroxybenzyl)-6-(D-ribitylimino)-5,6-dihydrouracil + S-Adenosyl-L-methionine <=> 7,8-Didemethyl-8-hydroxy-5-deazariboflavin + Ammonia + L-Methionine + 5'-Deoxyadenosine (R12162, EC 4.3.1.32). Catalysed by 7,8-didemethyl-8-hydroxy-5-deazariboflavin synthase: GEI7407_1065.
* (2R)-O-Phospho-3-sulfolactate => (2R)-3-Sulfolactate. (2R)-O-Phospho-3-sulfolactate + H2O <=> (2R)-3-Sulfolactate + Orthophosphate (R05789, EC 3.1.3.71). Catalysed by 2-phosphosulfolactate phosphatase: GEI7407_0726.
* Precursor Z => Molybdopterin. Precursor Z + 2 Thiocarboxy-[sulfur-carrier protein] <=> Molybdopterin + 2 Sulfur-carrier protein (R09395, EC 2.8.1.12). Catalysed by molybdopterin synthase catalytic subunit: GEI7407_1827.
* Tetrahydrofolate => 5,10-Methylenetetrahydrofolate. 5,10-Methylenetetrahydrofolate + Glycine + H2O <=> Tetrahydrofolate + L-Serine (R00945, EC 2.1.2.1). Catalysed by glycine hydroxymethyltransferase: GEI7407_0006.
* gamma-L-Glutamyl-L-cysteine => Glutathione. ATP + gamma-L-Glutamyl-L-cysteine + Glycine <=> ADP + Orthophosphate + Glutathione (R00497, EC 6.3.2.3). Catalysed by glutathione synthase: GEI7407_1030.
* Phytyl diphosphate + Homogentisate => 2-Methyl-6-phytylquinol. Phytyl diphosphate + Homogentisate <=> 2-Methyl-6-phytylquinol + Diphosphate + CO2 (R07500, EC 2.5.1.115). Catalysed by homogentisate phytyltransferase / homogentisate geranylgeranyltransferase: GEI7407_0066.
* 2,3-Dimethyl-5-phytylquinol <=> gamma-Tocopherol (R07502, EC 5.5.1.24). Catalysed by tocopherol cyclase: GEI7407_2531.
* gamma-Tocopherol => alpha-Tocopherol. S-Adenosyl-L-methionine + gamma-Tocopherol <=> S-Adenosyl-L-homocysteine + alpha-Tocopherol (R07236, EC 2.1.1.95). Catalysed by tocopherol O-methyltransferase: GEI7407_0067.
* 2-Methyl-6-phytylquinol <=> delta-Tocopherol (R07503, EC 5.5.1.24). Catalysed by tocopherol cyclase: GEI7407_2531.
* delta-Tocopherol => beta-Tocopherol. delta-Tocopherol + S-Adenosyl-L-methionine <=> beta-Tocopherol + S-Adenosyl-L-homocysteine (R07504, EC 2.1.1.95). Catalysed by tocopherol O-methyltransferase: GEI7407_0067.
* Heme => Heme O. Heme + H2O + trans,trans-Farnesyl diphosphate <=> Heme O + Diphosphate (R07411, EC 2.5.1.141). Catalysed by heme o synthase: GEI7407_0255.
* Heme O => Heme A. Heme O + H2O + 2 Acceptor <=> Heme A + 2 Reduced acceptor (R07412, EC 1.17.99.9). Catalysed by heme a synthase: GEI7407_0254.
* GTP => 7,8-Dihydroneopterin 3'-triphosphate. GTP + H2O <=> 7,8-Dihydroneopterin 3'-triphosphate + Formate (R00424, EC 3.5.4.16). Catalysed by GTP cyclohydrolase IA: GEI7407_1568.
* 7,8-Dihydroneopterin 3'-triphosphate => 6-Pyruvoyltetrahydropterin. 7,8-Dihydroneopterin 3'-triphosphate <=> 6-Pyruvoyltetrahydropterin + Triphosphate (R04286, EC 4.2.3.12). Catalysed by 6-pyruvoyltetrahydropterin/6-carboxytetrahydropterin synthase: GEI7407_2458, GEI7407_2813.
* Enzyme N6-(dihydrolipoyl)lysine <=> Enzyme N6-(lipoyl)lysine. Enzyme N6-(dihydrolipoyl)lysine + NAD+ <=> Enzyme N6-(lipoyl)lysine + NADH + H+ (R07618, EC 1.8.1.4). Catalysed by dihydrolipoyl dehydrogenase: GEI7407_1189.
* L-Methionine => S-Adenosyl-L-methionine. Orthophosphate + Diphosphate + S-Adenosyl-L-methionine <=> ATP + L-Methionine + H2O (R00177, EC 2.5.1.6). Catalysed by S-adenosylmethionine synthetase: GEI7407_1122.
* 3-(4-Hydroxyphenyl)pyruvate => Homogentisate. 3-(4-Hydroxyphenyl)pyruvate + Oxygen <=> Homogentisate + CO2 (R02521, EC 1.13.11.27). Catalysed by 4-hydroxyphenylpyruvate dioxygenase: GEI7407_0200.
* L-Cysteine => [Enzyme]-S-sulfanylcysteine. [Enzyme]-cysteine + L-Cysteine <=> [Enzyme]-S-sulfanylcysteine + L-Alanine (R07460, EC 2.8.1.7). Catalysed by cysteine desulfurase: GEI7407_1047, GEI7407_3431.

This pathway is Biosynthesis of cofactors - Geitlerinema sp. PCC 7407.
KEGG pathway gei01240
Class: Pathway map

## Modules complete in this genome
* Adenine ribonucleotide biosynthesis, IMP => ADP,ATP (M00049)
* Pyrimidine ribonucleotide biosynthesis, UMP => UDP/UTP,CDP/CTP (M00052)
* Coenzyme A biosynthesis, pantothenate => CoA (M00120)
* Heme biosynthesis, plants and bacteria, glutamate => heme (M00121)
* Lipoic acid biosynthesis, plants and bacteria, octanoyl-ACP => dihydrolipoyl-E2/H (M00881)
